Cysteine and methionine metabolism in an organism or community that the file does not name
Subsystem of HOT1A3_2OrMore_nogap_model_SEED_model (wosnat/HOT1A3-model), a genome-scale metabolic model of an organism or community that the file does not name. It holds 26 reactions and 23 genes.
The model file names no subsystems; reactions are grouped by the subsystem or pathway that their identifiers have in BiGG, VMH, KEGG or MetaCyc, so a group may be only a fragment of its pathway.

1. acetyl CoA L serine O acetyltransferase, EC 2.3.1.30
   Acetyl-CoA + L-Serine → CoA + O-Acetyl-L-serine  (cytosol_0)
   Genes: ACZ81_RS00810 or ACZ81_RS13555

2. O3 acetyl L serine hydrogen sulfide 2 amino 2 carboxyethyltransferase, EC 2.5.1.47, 2.5.1.65
   H2S + O-Acetyl-L-serine → Acetate + L-Cysteine  (cytosol_0)
   Genes: ACZ81_RS05740 or ACZ81_RS10910

3. O3-Acetyl-L-serine acetate-lyase (adding hydrogen sulfide), EC 2.5.1.47, 2.5.1.48
   H2S2O3 + O-Acetyl-L-serine ⇌ Acetate + H+ + S-sulfocysteine  (cytosol_0)
   Genes: ACZ81_RS10910

4. L Cysteine hydrogen sulfide lyase deaminating pyruvate forming, EC 4.1.99.1, 4.4.1.1, 4.4.1.28
   H2O + L-Cysteine → NH3 + Pyruvate + H+ + H2S  (cytosol_0)
   Genes: ACZ81_RS15535 or ACZ81_RS10510

5. 3-Mercaptopyruvate:cyanide sulfurtransferase, EC 2.8.1.2
   Sulfite + Mercaptopyruvate ⇌ Pyruvate + H2S2O3  (cytosol_0)
   Genes: ACZ81_RS10460

6. L Cystine L Cysteine lyase deaminating, EC 4.4.1.1, 4.4.1.8
   H2O + L-Cystine ⇌ NH3 + Pyruvate + Thiocysteine  (cytosol_0)
   Genes: ACZ81_RS10510 or ACZ81_RS15535

7. O acetyl L homoserine acetate lyase L homocysteine forming
   H2S2O3 + O-Acetyl-L-homoserine + trdrd → Acetate + H+ + Sulfite + Homocysteine + trdox  (cytosol_0)
   Genes: ACZ81_RS11050

8. 5 Methyltetrahydropteroyltri L glutamate L homocysteine S methyltransferase, EC 2.1.1.14
   Homocysteine + 5-Methyltetrahydropteroyltri-L-glutamate ⇌ L-Methionine + Tetrahydropteroyltri-L-glutamate  (cytosol_0)
   Genes: ACZ81_RS11435

9. ATP L methionine S adenosyltransferase, EC 2.5.1.6
   H2O + ATP + L-Methionine → Phosphate + PPi + S-Adenosyl-L-methionine + H+  (cytosol_0)
   Genes: ACZ81_RS03930

10. L-methionine:oxidized-thioredoxin S-oxidoreductase, EC 1.8.4.13, 1.8.4.14
   H2O + L-Methionine + trdox ⇌ L-Methionine S-oxide + trdrd  (cytosol_0)
   Genes: ACZ81_RS10190

11. 5-Methyltetrahydrofolate:L-homocysteine S-methyltransferase, EC 2.1.1.13
   Homocysteine + 5-Methyltetrahydrofolate ⇌ L-Methionine + Tetrahydrofolate  (cytosol_0)
   Genes: ACZ81_RS05310 or ACZ81_RS05315

12. S-Adenosyl-L-homocysteine hydrolase, EC 3.3.1.1
   H2O + S-Adenosyl-homocysteine ⇌ Homocysteine + Adenosine  (cytosol_0)
   Genes: ACZ81_RS15875

13. O phospho L serine hydrogen sulfide 2 amino 2 carboxyethyltransferase, EC 2.5.1.65
   H+ + H2S + phosphoserine → Phosphate + L-Cysteine  (cytosol_0)
   Genes: ACZ81_RS10910

14. L-Cysteine:2-oxoglutarate aminotransferase, EC 2.6.1.1
   2-Oxoglutarate + L-Cysteine ⇌ Mercaptopyruvate + 2-Aminoglutaric acid  (cytosol_0)
   Genes: ACZ81_RS11065

15. L-cysteine:2-oxoglutarate aminotransferase, EC 2.6.1.1
   2-Oxoglutarate + L-Cysteine ⇌ D-Glutamate + Mercaptopyruvate  (cytosol_0)
   Genes: ACZ81_RS11065

16. O acetyl L homoserine hydrogen sulfide S 3 amino 3 carboxypropyltransferase, EC 2.5.1.49, 4.2.99.10
   H2S + O-Acetyl-L-homoserine → Acetate + Homocysteine  (cytosol_0)
   Genes: ACZ81_RS11050

17. Methylthioadenosine methylthioribohydrolase, EC 3.2.2.16, 3.2.2.9
   H2O + 5-Methylthioadenosine ⇌ Adenine + 5-Methylthio-D-ribose  (cytosol_0)
   Genes: ACZ81_RS18800 or ACZ81_RS15365 or ACZ81_RS11780

18. S-Adenosyl-L-homocysteine homocysteinylribohydrolase, EC 3.2.2.9
   H2O + S-Adenosyl-homocysteine ⇌ Adenine + S-Ribosylhomocysteine  (cytosol_0)
   Genes: ACZ81_RS18800 or ACZ81_RS15365 or ACZ81_RS11780

19. 3-Sulfino-L-alanine:2-oxoglutarate aminotransferase, EC 2.6.1.1
   2-Oxoglutarate + 3-Sulfinoalanine ⇌ L-Glutamate + 3-Sulfinopyruvate  (cytosol_0)
   Genes: ACZ81_RS11065

20. L-Cysteate:2-oxoglutarate aminotransferase, EC 2.6.1.1
   2-Oxoglutarate + L-Cysteate ⇌ L-Glutamate + 3-Sulfopyruvate  (cytosol_0)
   Genes: ACZ81_RS11065

21. 2 hydroxyacid NAD plus oxidoreductase, EC 1.1.1.272, 1.1.1.337
   NAD + (2R)-3-Sulfolactate ⇌ NADH + H+ + 3-Sulfopyruvate  (cytosol_0)
   Genes: ACZ81_RS16730

22. Acetyl-CoA:L-homoserine O-acetyltransferase, EC 2.3.1.31
   Acetyl-CoA + L-Homoserine → CoA + O-Acetyl-L-homoserine  (cytosol_0)
   Genes: ACZ81_RS07015 or ACZ81_RS05305

23. L-Serine hydro-lyase (deaminating), EC 4.3.1.17
   L-Serine ⇌ H2O + Dehydroalanine  (cytosol_0)
   Genes: ACZ81_RS10115

24. Succinyl-CoA:L-homoserine O-succinyltransferase, EC 2.3.1.46
   Succinyl-CoA + L-Homoserine → CoA + O-Succinyl-L-homoserine  (cytosol_0)
   Genes: ACZ81_RS07015 or ACZ81_RS05305

25. L cystathionine L homocysteine lyase deaminating pyruvate forming, EC 4.4.1.8
   H2O + (2R)-2-azaniumyl-4-{[(2R)-2-azaniumyl-2-carboxylatoethyl]sulfanyl}butanoate → NH3 + Pyruvate + Homocysteine  (cytosol_0)
   Genes: ACZ81_RS15535 or ACZ81_RS10510

26. L cysteine glutathione NADP plus oxidoreductase disulfide forming, EC 1.8.1.10, 1.8.1.9
   NADPH + H+ + S-Glutathionyl-L-cysteine → NADP + GSH + L-Cysteine  (cytosol_0)
   Genes: ACZ81_RS09235

Genes: ACZ81_RS00810, ACZ81_RS13555, ACZ81_RS18800, ACZ81_RS15365, ACZ81_RS11780, ACZ81_RS05740, ACZ81_RS10910, ACZ81_RS11065, ACZ81_RS11050, ACZ81_RS11435, ACZ81_RS15535, ACZ81_RS10510, ACZ81_RS03930, ACZ81_RS10460, ACZ81_RS10190, ACZ81_RS07015, ACZ81_RS05305, ACZ81_RS05310, ACZ81_RS05315, ACZ81_RS10115, ACZ81_RS15875, ACZ81_RS16730, ACZ81_RS09235